Cardiolipin Biosynthesis CL(16:0/16:0/18:1(9Z)/16:1(9Z)) (SMP0026995, PW027872)

Organism: Homo sapiens
Category: Metabolite Pathway / Metabolic

Reactions and transport:
1. NADH + Dihydroxyacetone phosphate + Hydrogen Ion => NAD + Glycerol 3-phosphate; catalysed by Glycerol-3-phosphate dehydrogenase [NAD(+)], cytoplasmic (GPD1)
2. Palmityl-CoA + Glycerol 3-phosphate => Coenzyme A + LPA(16:0/0:0); catalysed by Glycerol-3-phosphate acyltransferase 1, mitochondrial (GPAM)
3. Palmityl-CoA + LPA(16:0/0:0) => Coenzyme A + PA(16:0/16:0); catalysed by 1-acyl-sn-glycerol-3-phosphate acyltransferase epsilon (AGPAT5)
4. Cytidine triphosphate + PA(16:0/16:0) => Pyrophosphate + CDP-DG(16:0/16:0); catalysed by Phosphatidate cytidylyltransferase 2 (CDS2); EC 2.7.7.41
5. Glycerol 3-phosphate + CDP-DG(16:0/16:0) => Cytidine monophosphate + PGP(16:0/16:0); catalysed by CDP-diacylglycerol--glycerol-3-phosphate 3-phosphatidyltransferase, mitochondrial (PGS1); EC 2.7.8.5
6. Water + PGP(16:0/16:0) => PG(16:0/16:0) + Phosphate; catalysed by Phosphatidylglycerophosphatase and protein-tyrosine phosphatase 1 (PTPMT1)
7. PG(16:0/16:0) + CDP-DG(18:1(9Z)/16:1(9Z)) => Cytidine monophosphate + CL(16:0/16:0/18:1(9Z)/16:1(9Z)); catalysed by Cardiolipin synthase (CRLS1)

Linked pathways:
Glycolysis via Dihydroxyacetone phosphate

Proteins:
Phosphatidate cytidylyltransferase 2 (CDS2, O95674); Cardiolipin synthase (CRLS1, Q9UJA2); CDP-diacylglycerol--glycerol-3-phosphate 3-phosphatidyltransferase, mitochondrial (PGS1, Q32NB8); Glycerol-3-phosphate acyltransferase 1, mitochondrial (GPAM, Q9HCL2); Glycerol-3-phosphate dehydrogenase [NAD(+)], cytoplasmic (GPD1, P21695); Phosphatidylglycerophosphatase and protein-tyrosine phosphatase 1 (PTPMT1, Q8WUK0); 1-acyl-sn-glycerol-3-phosphate acyltransferase epsilon (AGPAT5, Q9NUQ2)

Metabolites:
CDP-DG(16:0/16:0); CDP-DG(18:1(9Z)/16:1(9Z)); CL(16:0/16:0/18:1(9Z)/16:1(9Z)); Coenzyme A; Cytidine monophosphate; Cytidine triphosphate; Dihydroxyacetone phosphate; Glycerol 3-phosphate; Hydrogen Ion; LPA(16:0/0:0); NAD; NADH; PA(16:0/16:0); PG(16:0/16:0); PGP(16:0/16:0); Palmityl-CoA; Phosphate; Pyrophosphate; Water

Summary:
Cardiolipin (CL) is an important component of the inner mitochondrial membrane where it constitutes about 20% of the total lipid composition. It is essential for the optimal function of numerous enzymes that are involved in mitochondrial energy metabolism. (Wikipedia) Cardiolipin biosynthesis occurs mainly in the mitochondria, but there also exists an alternative synthesis route for CDP-diacylglycerol that takes place in the endoplasmic reticulum. This second route may supplement this pathway. All membrane-localized enzymes are coloured dark green in the image. First, dihydroxyacetone phosphate (or glycerone phosphate) from glycolysis is used by the cytosolic enzyme glycerol-3-phosphate dehydrogenase [NAD(+)] to synthesize sn-glycerol 3-phosphate. Second, the mitochondrial outer membrane enzyme glycerol-3-phosphate acyltransferase esterifies an acyl-group to the sn-1 position of sn-glycerol 3-phosphate to form 1-acyl-sn-glycerol 3-phosphate (lysophosphatidic acid or LPA). Third, the enzyme 1-acyl-sn-glycerol-3-phosphate acyltransferase converts LPA into phosphatidic acid (PA or 1,2-diacyl-sn-glycerol 3-phosphate) by esterifying an acyl-group to the sn-2 position of the glycerol backbone. PA is then transferred to the inner mitochondrial membrane to continue cardiolipin synthesis. Fourth, magnesium-dependent phosphatidate cytidylyltransferase catalyzes the conversion of PA into CDP-diacylglycerol. Fifth, CDP-diacylglycerol--glycerol-3-phosphate 3-phosphatidyltransferase synthesizes phosphatidylglycerophosphate (PGP). Sixth, phosphatidylglycerophosphatase and protein-tyrosine phosphatase dephosphorylates PGP to form phosphatidylglycerol (PG). Last, cardiolipin synthase catalyzes the synthesis of cardiolipin by transferring a phosphatidyl group from a second CDP-diacylglycerol to PG. It requires a divalent metal cation cofactor.

References:
PMID 16678169, PMID 21173190, PMID 22409430, PMID 18238778, PMID 16460752, PMID 24549054, PMID 7772607, PMID 14702039, PMID 17974005